One subsystem of 1261071.4 (emmamglass/bacterialvaginosis_interactions), a genome-scale metabolic model of Gardnerella vaginalis JCP8522: 11 reactions and 6 genes.
The model file names no subsystems; reactions are grouped by the subsystem or pathway that their identifiers have in BiGG, VMH, KEGG or MetaCyc, so a group may be only a fragment of its pathway.
Gene identifiers with a prefix, such as gvh:HMPREF9231_0309, appear to be sequence matches in KEGG and can belong to other species.

reaction | equation | compartment | EC | gene rule | PMID
CoA:apo-[acyl-carrier-protein] pantetheinephosphotransferase | apo-ACP + CoA <-> ACP + Adenosine 3-5-bisphosphate | cytosol | 2.7.8.-, 2.7.8.7 | gvh:HMPREF9231_0309 | -
ATP:pantothenate 4'-phosphotransferase | Pantetheine + ATP <-> Phosphopantetheine + ADP + H+ | cytosol | 2.7.1.33, 2.7.1.34 | gvh:HMPREF9231_0649 | -
Pantetheine-Phosphate Adenylyltransferase | Phosphopantetheine + ATP -> Dephospho-CoA + PPi | cytosol | 2.7.7.3 | gvh:HMPREF9231_0402 | -
Dephospho-Coa Kinase | ATP + Dephospho-CoA -> ADP + CoA + H+ | cytosol | 2.7.1.24 | gvh:HMPREF9231_0594 | -
ATP:pantothenate 4'-phosphotransferase | N-Pantothenoylcysteine + ATP <-> (R)-4'-Phosphopantothenoyl-L-cysteine + ADP + H+ | cytosol | 2.7.1.33 | gvh:HMPREF9231_0649 | -
Acetolactate Synthase | 2 Pyruvate + H+ -> ALCTT + CO2 | cytosol | 2.2.1.6 | gvg:HMPREF0421_20896 | -
5,10-Methylenetetrahydrofolate:3-Methyl-2-Oxobutanoate Hydroxymethyltransferase | H2O + 3-Methyl-2-oxobutanoate + 5-10-Methylenetetrahydrofolate <-> Tetrahydrofolate + 2-Dehydropantoate | cytosol | 2.1.2.11 | - | -
(R)-Pantoate:NADP+ 2-oxidoreductase | Pantoate + NADP <-> 2-Dehydropantoate + NADPH + H+ | cytosol | 1.1.1.169 | gvg:HMPREF0421_20203 | -
(R)-pantetheine amidohydrolase | H2O + Pantetheine <-> PAN + Cysteamine | cytosol | 3.5.1.92 | - | -
ATP:pantothenate 4'-phosphotransferase | PAN + ATP <-> 4-phosphopantothenate + ADP + H+ | cytosol | 2.7.1.33 | gvh:HMPREF9231_0649 | -
Pantothenate amidohydrolase | H2O + PAN <-> beta-Alanine + Pantoate | cytosol | 3.5.1.22 | - | -

Genes: gvh:HMPREF9231_0402, gvh:HMPREF9231_0594, gvh:HMPREF9231_0309, gvh:HMPREF9231_0649, gvg:HMPREF0421_20203, gvg:HMPREF0421_20896

Subsystem: Pantothenate and CoA biosynthesis